One subsystem of blankName (saracardoso/Metabolic_Models), a genome-scale metabolic model of Homo sapiens: 455 reactions and 65 genes (part 3 of 3).

304. RE3175R
   H+ + NADPH + 3-oxo-tetracosa-12,15,18,21-all-cis-tetraenoyl-CoA → NADP+ + 3(S)-hydroxy-tetracosa-12,15,18,21-all-cis-tetraenoyl-CoA  (endoplasmic reticulum)
   Genes: ELOVL1
   Evidence: PMID 10970790 Closed in the default model.

305. RE3176R
   3(S)-hydroxy-tetracosa-12,15,18,21-all-cis-tetraenoyl-CoA → H2O + trans,cis,cis,cis,cis-2,12,15,18,21-tetracosapentaenoyl-CoA  (endoplasmic reticulum)
   Genes: ELOVL1
   Evidence: PMID 10970790
   MetaNetX MNXR103827 Closed in the default model.

306. RE3173R
   H+ + NADPH + trans,cis,cis,cis,cis-2,12,15,18,21-tetracosapentaenoyl-CoA → 12,15,18,21-tetracosatetraenoyl-CoA + NADP+  (endoplasmic reticulum)
   Genes: ELOVL1
   Evidence: PMID 10970790
   MetaNetX MNXR103824 Closed in the default model.

307. RE3120R, EC 1.2.1.48
   (5Z,8Z,11Z,14Z,17Z)-eicosapentaenoyl-CoA + H+ + malonyl-CoA → CO2 + CoA + 3-oxo-docosa-7,10,13,16,19-all-cis-pentaenoyl-CoA  (endoplasmic reticulum)
   Genes: ELOVL5 or ELOVL1 or ELOVL6 or ELOVL2
   Evidence: PMID 10970790 Closed in the default model.

308. RE3121R, EC 6.2.1.24
   H+ + NADPH + 3-oxo-docosa-7,10,13,16,19-all-cis-pentaenoyl-CoA → NADP+ + 3(S)-hydroxy-docosa-7,10,13,16,19-all-cis-pentaenoyl-CoA  (endoplasmic reticulum)
   Genes: ELOVL1
   Evidence: PMID 10970790 Closed in the default model.

309. RE3122R, EC 1.2.1.48
   3(S)-hydroxy-docosa-7,10,13,16,19-all-cis-pentaenoyl-CoA → H2O + 2-trans-7,10,13,16,19-all-cis-docosahexaenoyl-CoA  (endoplasmic reticulum)
   Genes: ELOVL1
   Evidence: PMID 10970790 Closed in the default model.

310. RE3119R, EC 1.14.11.18
   H+ + NADPH + 2-trans-7,10,13,16,19-all-cis-docosahexaenoyl-CoA → (7Z,10Z,13Z,16Z,19Z)-docosapentaenoyl-CoA + NADP+  (endoplasmic reticulum)
   Genes: ELOVL1
   Evidence: PMID 10970790 Closed in the default model.

311. RE3147C
   (4Z,7Z,10Z,13Z,16Z,19Z)-docosahexaenoyl-CoA + 3 H+ + NADPH ⇌ (7Z,10Z,13Z,16Z)-docosatetraenoyl-CoA + NADP+  (cytosol)
   Evidence: PMID 10970790

312. RE3148C
   (7Z,10Z,13Z,16Z)-docosatetraenoyl-CoA + malonyl-CoA → 3-oxo-tetracosa-9,12,15,18,21-all-cis-pentaenoyl-CoA + CO2 + CoA + H+  (cytosol)
   Genes: ELOVL5 or ELOVL4 or ELOVL6 or ELOVL2
   Evidence: PMID 10970790 Closed in the default model.

313. RE3147R
   (4Z,7Z,10Z,13Z,16Z,19Z)-docosahexaenoyl-CoA + 3 H+ + NADPH → (7Z,10Z,13Z,16Z)-docosatetraenoyl-CoA + NADP+  (endoplasmic reticulum)
   Genes: ELOVL1
   Evidence: PMID 10970790 Closed in the default model.

314. RE3161R
   H+ + linoleoyl-CoA + malonyl-CoA → CO2 + CoA + 3-oxoeicosa-cis,cis-11,14-dienoyl-CoA  (endoplasmic reticulum)
   Genes: ELOVL5 or ELOVL1 or ELOVL6 or ELOVL2
   Evidence: PMID 10970790 Closed in the default model.

315. RE3162R
   H+ + NADPH + 3-oxoeicosa-cis,cis-11,14-dienoyl-CoA → NADP+ + (3S)-hydroxy-eicosa-cis,cis-11,14-dienoyl-CoA  (endoplasmic reticulum)
   Genes: ELOVL1
   Evidence: PMID 10970790 Closed in the default model.

316. RE3163R
   (3S)-hydroxy-eicosa-cis,cis-11,14-dienoyl-CoA → H2O + trans,cis,cis-2,11,14-eicosatrienoyl-CoA  (endoplasmic reticulum)
   Genes: ELOVL1
   Evidence: PMID 10970790 Closed in the default model.

317. RE3164R
   H+ + NADPH + trans,cis,cis-2,11,14-eicosatrienoyl-CoA → (11Z,14Z)-eicosadienoyl-CoA + NADP+  (endoplasmic reticulum)
   Genes: ELOVL1
   Evidence: PMID 10970790 Closed in the default model.

318. RE3165R
   dihomo-gamma-linolenoyl-CoA + H+ + malonyl-CoA → CO2 + CoA + 3-oxo-docosa-cis,cis,cis-10,13,16-trienoyl-CoA  (endoplasmic reticulum)
   Genes: ELOVL5 or ELOVL1 or ELOVL6 or ELOVL2
   Evidence: PMID 10970790 Closed in the default model.

319. RE3166R, EC 6.2.1.3
   H+ + NADPH + 3-oxo-docosa-cis,cis,cis-10,13,16-trienoyl-CoA → NADP+ + 3(S)-hydroxy-10,13,16-all-cis-docosatrienoyl-CoA  (endoplasmic reticulum)
   Genes: ELOVL1
   Evidence: PMID 10970790 Closed in the default model.

320. RE3167R, EC 1.3.1.70
   3(S)-hydroxy-10,13,16-all-cis-docosatrienoyl-CoA → H2O + trans,cis,cis,cis-2,10,13,16-docosatetraenoyl-CoA  (endoplasmic reticulum)
   Genes: ELOVL1
   Evidence: PMID 10970790 Closed in the default model.

321. RE3168R, EC 2.3.1.16
   H+ + NADPH + trans,cis,cis,cis-2,10,13,16-docosatetraenoyl-CoA → 10,13,16-docosatrienoyl-CoA + NADP+  (endoplasmic reticulum)
   Genes: ELOVL1
   Evidence: PMID 10970790 Closed in the default model.

322. Transport of 2-Methylcrotonoyl Coenzyme A into Cytosol
   tiglyl-CoA [mitochondria] ⇌ tiglyl-CoA [cytosol]
   Genes: DBI
   Evidence: PMID 20511713, 11859412, 16908521, 8001684
   MetaNetX MNXR94807

323. Transport of (R)-3-Hydroxybutanoyl Coenzyme A into Cytosol
   (R)-3-hydroxybutanoyl-CoA [mitochondria] ⇌ (R)-3-hydroxybutanoyl-CoA [cytosol]
   Genes: DBI
   Evidence: PMID 20511713, 11859412, 16908521, 8001684
   MetaNetX MNXR94892

324. Transport of Decenoyl Carnitine into Extra Cellular Space
   Decenoyl Carnitine [cytosol] → Decenoyl Carnitine [extracellular]
   Evidence: PMID 19720082 Closed in the default model.

325. Transport of Butyryl Carnitine into the Extra Cellular Space, EC 1.1.1.62
   O-butanoylcarnitine [cytosol] → O-butanoylcarnitine [extracellular]
   Evidence: PMID 19720082
   MetaNetX MNXR96415 Closed in the default model.

326. Transport of Octenoyl Carnitine into the Extra Cellular Space
   Octenoyl Carnitine [cytosol] → Octenoyl Carnitine [extracellular]
   Evidence: PMID 12828998 Closed in the default model.

327. Transport of Octanoyl Carnitine into the Extra Cellular Space
   L-octanoylcarnitine [cytosol] → L-octanoylcarnitine [extracellular]
   Evidence: PMID 19720082
   MetaNetX MNXR96429 Closed in the default model.

328. Transport of Decanoate (N-C10:0) into the E.R. by Diffusion
   decanoic acid [cytosol] ⇌ decanoic acid [endoplasmic reticulum]
   Evidence: PMID 20086080, 16829065, 19801636, 10446294
   MetaNetX MNXR97181

329. Fatty Acid Omega Oxidation (Mc10->W-Ohmc10), Endoplasmatic Reticulum
   H+ + NADPH + O2 + decanoic acid → H2O + NADP+ + W-Hydroxydecanoicacid  (endoplasmic reticulum)
   Genes: CYP4F2 and CYP4F3
   MetaNetX MNXR99380

330. Transport of W-Hydroxydecanoic Acid by Diffusion
   W-Hydroxydecanoicacid [endoplasmic reticulum] ⇌ W-Hydroxydecanoicacid [cytosol]
   Evidence: PMID 10331655, 11478366
   MetaNetX MNXR102185

331. Fatty Acid Omega Oxidation (W-Ohmc10->Dc10)
   H2O + 2 NAD+ + W-Hydroxydecanoicacid → 3 H+ + 2 NADH + Sebacicacid  (cytosol)
   Genes: ALDH3A2 and ADH5
   MetaNetX MNXR99381

332. Activation of Sebacic Acidd
   ATP + CoA + Sebacicacid → AMP + PPi + Sebacoyl Coenzyme A  (cytosol)
   Evidence: PMID 16103133
   MetaNetX MNXR104305 Closed in the default model.

333. Transport of Sebacic Acid into Cytosol (Diffusion)
   Sebacicacid [peroxisome] ⇌ Sebacicacid [cytosol]
   Evidence: PMID 20086080, 16829065, 19801636, 10446294
   MetaNetX MNXR104306

334. Transport of Dodecenoyl Carnitine into Extra Cellular Space
   Dodecenoyl Carnitine [cytosol] → Dodecenoyl Carnitine [extracellular]
   Evidence: PMID 20026021 Closed in the default model.

335. Transport of Decadienoyl Carnitine into the Extra Cellular Space
   Decadienoyl Carnitine [cytosol] → Decadienoyl Carnitine [extracellular]
   Evidence: PMID 21215187 Closed in the default model.

336. Absorption Or Uptake of 13-Docosenoic Acid into Cells
   ATP [cytosol] + cis-erucic acid [extracellular] + CoA [cytosol] → AMP [cytosol] + PPi [cytosol] + 13-Docosenoyl Coenzyme A [cytosol]
   Genes: SLC27A5 or SLC27A6 or SLC27A1 or SLC27A2 or SLC27A3 or SLC27A4
   Evidence: PMID 16868315, 17901542, 16357361, 17495600

337. Transport of Docosanoic Acid by Diffusion
   behenic acid [cytosol] ⇌ behenic acid [endoplasmic reticulum]
   Evidence: PMID 10331655, 11478365

338. Fatty Acid Omega Oxidation by Hydroxylases (C22->C22Dc), Endoplasmatic Reticulum
   behenic acid + 2 H+ + 3 NADPH + 3 O2 → 4 H2O + 3 NADP+ + Docosanedioicacid  (endoplasmic reticulum)
   Genes: CYP4F2 and CYP4F3
   Evidence: PMID 15716582, 19783438

339. Transport of Docosanedioic Acid by Diffusion
   Docosanedioicacid [endoplasmic reticulum] ⇌ Docosanedioicacid [cytosol]
   Evidence: PMID 10331655, 11478366

340. Excretion of Docosanedioic Acid
   Docosanedioicacid [cytosol] ⇌ Docosanedioicacid [extracellular]
   Evidence: PMID 15716582

341. Fatty Acid Omega Oxidation (C22->W-Ohc22), Endoplasmatic Reticulum
   behenic acid + NADPH + O2 → H2O + NADP+ + W-Hydroxydocosanoicacid  (endoplasmic reticulum)
   Genes: CYP4F2 and CYP4F3
   Evidence: PMID 15716582, 19783438

342. Transport of W-Hydroxydocosanoic Acid by Diffusion
   W-Hydroxydocosanoicacid [endoplasmic reticulum] ⇌ W-Hydroxydocosanoicacid [cytosol]
   Evidence: PMID 10331655, 11478366

343. Fatty Acid Omega Oxidation (W-Ohc22->C22Dc)
   H2O + 2 NAD+ + W-Hydroxydocosanoicacid → 2 H+ + 2 NADH + Docosanedioicacid  (cytosol)
   Genes: ALDH3A2 and ADH5
   Evidence: PMID 15716582

344. Fatty Acid Beta Oxidation (C10:1->C8:0), Peroxisomal
   (2E)-decenoyl-CoA + CoA + H2O + NAD+ → acetyl-CoA + H+ + NADH + octanoyl-CoA  (peroxisome)
   Genes: ACAA1 and EHHADH and HSD17B4
   Evidence: PMID 20558530

345. Fatty Acid Beta Xoidation (C12:1->C10), Peroxisomal
   (2E)-dodecenoyl-CoA + CoA + H2O + NAD+ → acetyl-CoA + decanoyl-CoA + H+ + NADH  (peroxisome)
   Genes: ACAA1 and EHHADH and HSD17B4
   Evidence: PMID 10709653, 11296696, 11330072, 16766224

346. Fatty Acid Alpha Oxidation (2-Hydroxyphytanoyl Coenzyme A) (NADP), Peroxisomal
   2-hydroxyphytanoyl-CoA + H2O + NADP+ → formyl-CoA + 2 H+ + NADPH + pristanic acid  (peroxisome)
   Genes: ALDH3A2 and HACL1
   Evidence: PMID 11356164, 8144536
   MetaNetX MNXR99292

347. Fatty Acid Alpha Oxidation (2-Hydroxyphytanoyl Coenzyme A) (NAD), Peroxisomal
   2-hydroxyphytanoyl-CoA + H2O + NAD+ → formyl-CoA + 2 H+ + NADH + pristanic acid  (peroxisome)
   Genes: ALDH3A2 and HACL1
   Evidence: PMID 11591435
   MetaNetX MNXR99293 Closed in the default model.

348. Fatty Acid Omega Oxidation (C16->W-Ohc16), Endoplasmatic Reticulum
   H+ + NADPH + O2 + palmitate → H2O + NADP+ + 16-hydroxyhexadecanoic acid  (endoplasmic reticulum)
   Genes: CYP4F2 and CYP4F3
   Evidence: PMID 4703570, 9827430, 15060085

349. Transport of W-Hydroxypalmitic Acid by Diffusion
   16-hydroxyhexadecanoic acid [endoplasmic reticulum] ⇌ 16-hydroxyhexadecanoic acid [cytosol]
   Evidence: PMID 10331655, 11478366

350. Fatty Acid Omega Oxidation (W-Ohc16->C16Dc)
   16-hydroxyhexadecanoic acid + H2O + 2 NAD+ → 3 H+ + 2 NADH + Hexadecanediocacid  (cytosol)
   Genes: ALDH3A2 and ADH5
   Evidence: PMID 15060085, 4062873

351. Transport of Hexadecanedioc Acid by Diffusion
   Hexadecanediocacid [cytosol] ⇌ Hexadecanediocacid [endoplasmic reticulum]
   Evidence: PMID 10331655, 11478366

352. Fatty Acid Activation (C16Dc), Endoplasmatic Reticulum
   ATP + CoA + Hexadecanediocacid → AMP + PPi + Hexadecanedioyl Coenzyme A  (endoplasmic reticulum)
   Genes: ACSL5
   Evidence: PMID 15060085, 4062873

353. Transport of Hexadecanedioyl Coa
   Hexadecanedioyl Coenzyme A [endoplasmic reticulum] ⇌ Hexadecanedioyl Coenzyme A [cytosol]
   Genes: DBI
   Evidence: PMID 20511713, 11859412, 16908521, 8001684

354. Transport of Hexadecanedioyl Coa
   Hexadecanedioyl Coenzyme A [endoplasmic reticulum] → Hexadecanedioyl Coenzyme A [peroxisome]
   Genes: DBI
   Evidence: PMID 20511713, 11859412, 16908521, 8001684

355. Fatty Acid Beta Oxidation (C16Dc->C14Dc), Peroxisomal
   CoA + H2O + NAD+ + O2 + Hexadecanedioyl Coenzyme A → acetyl-CoA + H+ + H2O2 + NADH + Tetradecanedioyl Coenzyme A  (peroxisome)
   Genes: ACAA1 and EHHADH and HSD17B4 and ACOX1
   Evidence: PMID 15060085, 9827430

356. Fatty Acid Beta Oxidation (C14Dc->C12Dc), Peroxisomal
   CoA + H2O + NAD+ + O2 + Tetradecanedioyl Coenzyme A → acetyl-CoA + H+ + H2O2 + NADH + Dodecanedioyl Coenzyme A  (peroxisome)
   Genes: ACAA1 and EHHADH and HSD17B4 and ACOX1
   Evidence: PMID 15060085, 9827430, 12651823

357. Thioesterification of Dodecanedioyl Coenzyme A for Release into Cytosol
   H2O + Dodecanedioyl Coenzyme A → CoA + H+ + Dodecanedioic Acid  (peroxisome)
   Genes: ACOT8
   Evidence: PMID 15007068, 18538142, 16141203

358. Transport of Dodecanedioic Acid by Diffusion
   Dodecanedioic Acid [peroxisome] ⇌ Dodecanedioic Acid [cytosol]
   Evidence: PMID 20086080, 16829065, 19801636, 10446294

359. Activation of Dodecanedioic Acid
   ATP + CoA + Dodecanedioic Acid → AMP + PPi + Dodecanedioyl Coenzyme A  (cytosol)
   Evidence: PMID 16103133 Closed in the default model.

360. Fatty Acid Beta Oxidation (C12Dc->C10Dc), Peroxisomal
   CoA + H2O + NAD+ + O2 + Dodecanedioyl Coenzyme A → acetyl-CoA + H+ + H2O2 + NADH + Sebacoyl Coenzyme A  (peroxisome)
   Genes: ACAA1 and EHHADH and HSD17B4 and ACOX1
   Evidence: PMID 15060085, 9827430, 20543534

361. Fatty Acid Beta Oxidation (C10Dc->C8Dc)
   CoA + H2O + NAD+ + O2 + Sebacoyl Coenzyme A → acetyl-CoA + H+ + H2O2 + NADH + Suberyl Coenzyme A  (peroxisome)
   Genes: ACAA1 and EHHADH and HSD17B4 and ACOX1
   Evidence: PMID 15060085, 9827430

362. Fatty Acid Beta Oxidation (C8Dc->C6Dc), Peroxisomal
   CoA + H2O + NAD+ + O2 + Suberyl Coenzyme A → acetyl-CoA + H+ + H2O2 + NADH + Adipoyl Coenzyme A  (peroxisome)
   Genes: ACAA1 and EHHADH and HSD17B4 and ACOX1
   Evidence: PMID 15060085, 9827430

363. Production of Adipoyl Carnitine
   L-carnitine + Adipoyl Coenzyme A ⇌ CoA + Adipoyl Carnitine  (peroxisome)
   Genes: CROT
   Evidence: PMID 15060085, 18264800, 20560540
   MetaNetX MNXR95475

364. Thioesterification of Adipoyl Coenzyme A for Release into Cytosol
   H2O + Adipoyl Coenzyme A → CoA + H+ + Adipic Acid  (peroxisome)
   Genes: ACOT8
   Evidence: PMID 15007068, 18538142, 16141203
   MetaNetX MNXR95476

365. Transport into Cytosol (Diffusion)
   Adipic Acid [peroxisome] ⇌ Adipic Acid [cytosol]
   Evidence: PMID 20086080, 16829065, 19801636, 10446294
   MetaNetX MNXR95474

366. Activation of Adipic Acid for Formation of Adipoyl Carnitine
   ATP + CoA + Adipic Acid → AMP + PPi + Adipoyl Coenzyme A  (cytosol)
   Evidence: PMID 16103133
   MetaNetX MNXR95473 Closed in the default model.

367. Fatty Acid Beta Oxidation (C6Dc->C4Dc), Peroxisomal
   CoA + H2O + NAD+ + O2 + Adipoyl Coenzyme A → acetyl-CoA + H+ + H2O2 + NADH + succinyl-CoA  (peroxisome)
   Genes: ACAA1 and EHHADH and HSD17B4 and ACOX1
   Evidence: PMID 15060085, 9827430

368. Production of Succinyl Carnitine
   L-carnitine + succinyl-CoA ⇌ CoA + Succinyl Carnitine  (peroxisome)
   Genes: CROT
   Evidence: PMID 15060085, 18264800, 20560540
   MetaNetX MNXR104616

369. Thioesterification of Succinyl Coenzyme A for Release into Cytosol
   H2O + succinyl-CoA → CoA + H+ + succinate  (peroxisome)
   Genes: ACOT8 or ACOT4
   Evidence: PMID 15007068, 18538142, 16141203
   Rhea 11517, 11516; MetaNetX MNXR104617 Closed in the default model.

370. Formation of 3-Hydroxy-Adipoyl Coa, EC 1.3.3.6, 4.2.1.17
   H2O + O2 + Adipoyl Coenzyme A → H2O2 + 3-Hydroxy-Adipoyl Coenzyme A  (peroxisome)
   Genes: (EHHADH and ACOX1) or (ECH1 and ACOX1)
   Evidence: PMID 2739576

371. Formation of 3-Hydroxy-Adipate
   H2O + 3-Hydroxy-Adipoyl Coenzyme A → CoA + H+ + 3-Hydroxy-Adipate  (peroxisome)
   Evidence: PMID 2739576

372. Thioesterification of Suberyl Coenzyme A for Release into Cytosol
   H2O + Suberyl Coenzyme A → CoA + H+ + Suberic Acid  (peroxisome)
   Genes: ACOT8
   Evidence: PMID 15007068, 18538142, 16141203
   MetaNetX MNXR104277

373. Transport of Suberic Acid into Cytosol (Diffusion)
   Suberic Acid [peroxisome] ⇌ Suberic Acid [cytosol]
   Evidence: PMID 20086080, 16829065, 19801636, 10446294
   MetaNetX MNXR104609

374. Activation of Suberic Acid for Formation of Suberyl Carnitine
   ATP + CoA + Suberic Acid → AMP + PPi + Suberyl Coenzyme A  (cytosol)
   Evidence: PMID 16103133
   MetaNetX MNXR104610 Closed in the default model.

375. Production of Suberyl Carnitine
   L-carnitine + Suberyl Coenzyme A ⇌ CoA + Suberyl Carnitine  (peroxisome)
   Genes: CROT
   Evidence: PMID 15060085, 18264800, 20560540
   MetaNetX MNXR96430

376. Formation of 3-Hydoxy-Suberyl Coa, EC 1.3.3.6, 4.2.1.17
   H2O + O2 + Suberyl Coenzyme A → H2O2 + 3-Hydoxy-Suberyl Coenzyme A  (peroxisome)
   Genes: (EHHADH and ACOX1) or (ECH1 and ACOX1)

377. Formation of 3-Hydoxy-Suberic Acid
   H2O + 3-Hydoxy-Suberyl Coenzyme A → CoA + H+ + 3-Hydoxy-Suberic Acid  (peroxisome)

378. Production of Sebacoyl Carnitine
   L-carnitine + Sebacoyl Coenzyme A ⇌ CoA + Sebacoyl Carnitine  (peroxisome)
   Genes: CROT
   Evidence: PMID 15060085, 18264800, 20560540
   MetaNetX MNXR96375

379. Thioesterification of Sebacoylcoa for Release into Cytosol
   H2O + Sebacoyl Coenzyme A → CoA + H+ + Sebacicacid  (peroxisome)
   Genes: ACOT8
   Evidence: PMID 15007068, 18538142, 16141203
   MetaNetX MNXR104307

380. Formation of 3-Hydroxy-Sebacoyl Coa, EC 1.3.3.6, 4.2.1.17
   H2O + O2 + Sebacoyl Coenzyme A → H2O2 + 3-Hydroxy-Sebacoyl Coenzyme A  (peroxisome)
   Genes: (EHHADH and ACOX1) or (ECH1 and ACOX1)
   Evidence: PMID 8295400, 14708889, 1444166

381. Formation of 3-Hydroxy-Sebacic Acid
   H2O + 3-Hydroxy-Sebacoyl Coenzyme A → CoA + H+ + 3-Hydroxy-Sebacic Acid  (peroxisome)
   Evidence: PMID 8295400, 14708889, 1444166

382. Production of Dodecanedioyl Carnitine
   L-carnitine + Dodecanedioyl Coenzyme A ⇌ CoA + Dodecanedioyl Carnitine  (peroxisome)
   Genes: CROT
   Evidence: PMID 15060085, 18264800, 20560540

383. Fatty Acid Beta Oxidation (C17->C15), Mitochondrial
   CoA + FAD + H2O + heptadecanoyl-CoA + NAD+ → acetyl-CoA + FADH2 + H+ + NADH + pentadecanoyl-CoA  (mitochondria)
   Genes: ACADVL and HADHA and HADHB
   Evidence: PMID 18391478
   MetaNetX MNXR99311

384. Beta Oxidation of Long Chain Fatty Acid (Odd Chain), EC 1.3.99.3
   6 CoA + 6 FAD + 6 H2O + 6 NAD+ + pentadecanoyl-CoA → 6 acetyl-CoA + 6 FADH2 + 6 H+ + 6 NADH + propanoyl-CoA  (mitochondria)
   Genes: ACADM or ACADS
   Evidence: PMID 2565344
   MetaNetX MNXR99291

385. Fatty Acid Beta Oxidation (C15->C13), Mitochondrial
   CoA + FAD + H2O + NAD+ + pentadecanoyl-CoA → acetyl-CoA + FADH2 + H+ + NADH + Tridecanoyl Coenzyme A  (mitochondria)
   Genes: ACADVL and HADHA and HADHB
   Evidence: PMID 18391478

386. Fatty Acid Beta Oxidation (C13->C11), Mitochondrial
   CoA + FAD + H2O + NAD+ + Tridecanoyl Coenzyme A → acetyl-CoA + FADH2 + H+ + NADH + Undecanoyl Coenzyme A  (mitochondria)
   Genes: ACADVL and HADHA and HADHB
   Evidence: PMID 18391478

387. Fatty Acid Beta Oxidation (C11->C9), Mitochondrial
   CoA + FAD + H2O + NAD+ + Undecanoyl Coenzyme A → acetyl-CoA + FADH2 + H+ + NADH + Nonanoyl Coenzyme A  (mitochondria)
   Genes: ACADM and ECHS1 and HADH and ACAA2
   Evidence: PMID 18391478

388. Fatty Acid Beta Oxidation (C9->C7), Mitochondrial
   CoA + FAD + H2O + NAD+ + Nonanoyl Coenzyme A → acetyl-CoA + FADH2 + H+ + NADH + Heptanoyl Coenzyme A  (mitochondria)
   Genes: ACADM and ECHS1 and HADH and ACAA2
   Evidence: PMID 18391478

389. Fatty Acid Beta Oxidation (C7->C5), Mitochondrial
   CoA + FAD + H2O + NAD+ + Heptanoyl Coenzyme A → acetyl-CoA + FADH2 + H+ + NADH + Pentanoyl Coenzyme A  (mitochondria)
   Genes: ACADM and ECHS1 and HADH and ACAA2
   Evidence: PMID 18391478

390. Fatty Acid Beta Oxidation (C5->C3), Mitochondrial
   CoA + FAD + H2O + NAD+ + Pentanoyl Coenzyme A → acetyl-CoA + FADH2 + H+ + NADH + propanoyl-CoA  (mitochondria)
   Genes: ACADS and ECHS1 and HADH and ACAA2
   Evidence: PMID 10200137

391. Fatty Acid Beta Oxidation (C18:2->C16:2), Mitochondrial
   CoA + FAD + H2O + linoleoyl-CoA + NAD+ → acetyl-CoA + FADH2 + H+ + NADH + 7,10-Hexadecadienoyl Coenzyme A  (mitochondria)
   Genes: ACADVL and HADHA and HADHB

392. Fatty Acid Beta Oxidation (C16:2->C14:2), Mitochondrial
   CoA + FAD + H2O + NAD+ + 7,10-Hexadecadienoyl Coenzyme A → acetyl-CoA + FADH2 + H+ + NADH + 5,8-Tetradecadienoyl Coenzyme A  (mitochondria)
   Genes: ACADVL and HADHA and HADHB
   Evidence: PMID 20195903, 20490924, 17143551

393. Fatty Acid Beta Oxidation (C18:2->C18:2Oh), Mitochondrial
   FAD + H2O + linoleoyl-CoA → FADH2 + 3-Hydroxyoctadecadienoyl Coenzyme A  (mitochondria)
   Genes: ACADVL and HADHA
   Evidence: PMID 9510849

394. Transport of 3-Hydroxyoctadecadienoyl Coenzyme A from Mitochondria into Cytosol
   3-Hydroxyoctadecadienoyl Coenzyme A [mitochondria] ⇌ 3-Hydroxyoctadecadienoyl Coenzyme A [cytosol]
   Genes: DBI
   Evidence: PMID 20511713, 11859412, 16908521, 8001684

395. Fatty Acid Beta Oxidation (C22:5->C22:6), Mitochondrial
   (4Z,7Z,10Z,13Z,16Z)-docosapentaenoyl-CoA + FAD → FADH2 + 2,4,7,10,13,16-Docosahexenoyl Coenzyme A  (mitochondria)
   Genes: ACADVL
   Evidence: PMID 17374501

396. Fatty Acid Beta Oxidation (C22:6->C22:5), Mitochondrial
   H+ + NADPH + 2,4,7,10,13,16-Docosahexenoyl Coenzyme A → NADP+ + 3,7,10,13,16-Docosapentenoyl Coenzyme A  (mitochondria)
   Genes: DECR1
   Evidence: PMID 7818482

397. Isomerization (C22:5), Mitochondrial
   3,7,10,13,16-Docosapentenoyl Coenzyme A → 2,7,10,13,16-Docosapentenoyl Coenzyme A  (mitochondria)
   Genes: ECI1
   Evidence: PMID 15351645

398. Fatty Acid Beta Oxidation (C22:5->C20:4), Mitochondrial
   CoA + H2O + NAD+ + 2,7,10,13,16-Docosapentenoyl Coenzyme A → acetyl-CoA + H+ + NADH + 5,8,11,14-Eicosatetraenoyl Coenzyme A  (mitochondria)
   Genes: HADHA and HADHB
   Evidence: PMID 20195903, 20490924, 17143551

399. Fatty Acid Beta Oxidation (C20:4->C18:4), Mitochondrial
   CoA + FAD + H2O + NAD+ + 5,8,11,14-Eicosatetraenoyl Coenzyme A → acetyl-CoA + FADH2 + H+ + NADH + 3,6,9,12-Octadecatetraenoyl Coenzyme A  (mitochondria)
   Genes: ACADVL and HADHA and HADHB
   Evidence: PMID 20195903, 20490924, 17143551

400. Isomerization of (C18:4), Mitochondrial
   3,6,9,12-Octadecatetraenoyl Coenzyme A → 2,6,9,12-Octadecatetraenoyl Coenzyme A  (mitochondria)
   Genes: ECI1
   Evidence: PMID 15351645

401. Fatty Acid Beta Oxidation (C18:4->C16:3), Mitochondrial
   CoA + H2O + NAD+ + 2,6,9,12-Octadecatetraenoyl Coenzyme A → acetyl-CoA + H+ + NADH + 4,7,10-Hexadecatrienoyl Coenzyme A  (mitochondria)
   Genes: HADHA and HADHB
   Evidence: PMID 20195903, 20490924, 17143551

402. Fatty Acid Beta Oxidation (C22:6->C22:7), Mitochondrial
   (4Z,7Z,10Z,13Z,16Z,19Z)-docosahexaenoyl-CoA + FAD → FADH2 + 2,4,7,10,13,16,19-Docosaheptenoyl Coenzyme A  (mitochondria)
   Genes: ACADVL
   Evidence: PMID 17374501

403. Fatty Acid Beta Oxidation (C22:7->C22:6), Mitochondrial
   H+ + NADPH + 2,4,7,10,13,16,19-Docosaheptenoyl Coenzyme A → NADP+ + 3,7,10,13,16,19-Docosahexenoyl Coenzyme A  (mitochondria)
   Genes: DECR1
   Evidence: PMID 7818482

404. Isomerization (C22:6), Mitochondrial
   3,7,10,13,16,19-Docosahexenoyl Coenzyme A → 2,7,10,13,16,19-Docosahexenoyl Coenzyme A  (mitochondria)
   Genes: ECI1
   Evidence: PMID 15351645

405. Fatty Acid Beta Oxidation (C22:6->C20:5), Mitochondrial
   CoA + H2O + NAD+ + 2,7,10,13,16,19-Docosahexenoyl Coenzyme A → acetyl-CoA + H+ + NADH + 5,8,11,14,17-Eicosapentenoyl Coenzyme A  (mitochondria)
   Genes: ACADVL and HADHA and HADHB
   Evidence: PMID 20195903, 20490924, 17143551

406. Fatty Acid Beta Oxidation (C20:5->C18:5), Mitochondrial
   CoA + FAD + H2O + NAD+ + 5,8,11,14,17-Eicosapentenoyl Coenzyme A → acetyl-CoA + FADH2 + H+ + NADH + 3,6,9,12,15-Octadecapentenoyl Coenzyme A  (mitochondria)
   Genes: ACADVL and HADHA and HADHB
   Evidence: PMID 20195903, 20490924, 17143551

407. Isomerization (C18:5), Mitochondrial
   3,6,9,12,15-Octadecapentenoyl Coenzyme A → 2,6,9,12,15-Octadecapentenoyl Coenzyme A  (mitochondria)
   Genes: ECI1
   Evidence: PMID 15351645

408. Fatty Acid Beta Oxidation (C18:5->C16:4), Mitochondrial
   CoA + H2O + NAD+ + 2,6,9,12,15-Octadecapentenoyl Coenzyme A → acetyl-CoA + H+ + NADH + 4,7,10,13-Hexadecatetraenoyl Coenzyme A  (mitochondria)
   Genes: ACADVL and HADHA and HADHB
   Evidence: PMID 20195903, 20490924, 17143551

409. Hydrolysis of 5, 8, 11, 14, 17-Eicosapentenoylcoa to 5, 8, 11, 14, 17-Eicosapentenoic Acid, EC 3.1.2.2
   H2O + 5,8,11,14,17-Eicosapentenoyl Coenzyme A → CoA + H+ + 5,8,11,14,17-Eicosapentenoic Acid  (mitochondria)
   Genes: ACOT7 or ACOT8 or ACOT13 or ACOT2
   Evidence: PMID 11755680

410. Fatty Acid Beta Oxidation (C24:1->C22:1), Peroxisomal
   (15Z)-tetracosenoyl-CoA + CoA + H2O + NAD+ + O2 → acetyl-CoA + H+ + H2O2 + NADH + 13-Docosenoyl Coenzyme A  (peroxisome)
   Genes: ACAA1 and EHHADH and HSD17B4 and ACOX1
   Evidence: PMID 20626744

411. Fatty Acid Beta Oxidation (C22:1->C20:1), Peroxisomal
   CoA + H2O + NAD+ + O2 + 13-Docosenoyl Coenzyme A → acetyl-CoA + H+ + H2O2 + NADH + 11-Eicosenoyl Coenzyme A  (peroxisome)
   Genes: ACAA1 and EHHADH and HSD17B4 and ACOX1
   Evidence: PMID 20626744

412. Fatty Acid Beta Xoidation (C20:1->C18:1), Peroxisomal
   CoA + H2O + NAD+ + O2 + 11-Eicosenoyl Coenzyme A → acetyl-CoA + H+ + H2O2 + NADH + 9-Octadecenoyl Coenzyme A  (peroxisome)
   Genes: ACAA1 and EHHADH and HSD17B4 and ACOX1
   Evidence: PMID 20626744, 3821403

413. Fatty Acid Beta Xoidation (C18:1->C16:1), Peroxisomal
   CoA + H2O + NAD+ + O2 + 9-Octadecenoyl Coenzyme A → acetyl-CoA + H+ + H2O2 + NADH + 7-Hexadecenoyl Coenzyme A  (peroxisome)
   Genes: ACAA1 and EHHADH and HSD17B4 and ACOX1
   Evidence: PMID 10709653, 11296696, 11330072, 16766224, 3821403

414. Fatty Acid Beta Xoidation (C16:1->C14:1), Peroxisomal
   CoA + H2O + NAD+ + O2 + 7-Hexadecenoyl Coenzyme A → acetyl-CoA + H+ + H2O2 + NADH + 5-Tetradecenoyl Coenzyme A  (peroxisome)
   Genes: ACAA1 and EHHADH and HSD17B4 and ACOX1
   Evidence: PMID 10709653, 11296696, 11330072, 16766224

415. Fatty Acid Beta Xoidation (C14:1->C12:1), Peroxisomal
   CoA + H2O + NAD+ + O2 + 5-Tetradecenoyl Coenzyme A → (3Z)-dodecenoyl-CoA + acetyl-CoA + H+ + H2O2 + NADH  (peroxisome)
   Genes: ACAA1 and EHHADH and HSD17B4 and ACOX1
   Evidence: PMID 10709653, 11296696, 11330072, 16766224

416. Fatty Acid Beta Oxidation (C5->C5Oh), Mitochondrial
   3-methylcrotonyl-CoA + H2O → 3-Hydroxyisovaleryl Coenzyme A  (mitochondria)
   Evidence: PMID 8582058

417. Transport of 3-Hydroxyisovalerylcoa from Mitochondria into the Cytosol
   3-Hydroxyisovaleryl Coenzyme A [mitochondria] ⇌ 3-Hydroxyisovaleryl Coenzyme A [cytosol]
   Genes: DBI
   Evidence: PMID 20511713, 11859412, 16908521, 8001684

418. Fatty Acid Beta Oxidation Trans (C18:2->C16:2), Mitochondrial
   (6Z,9Z)-octadecadienoyl-CoA + CoA + FAD + H2O + NAD+ → acetyl-CoA + FADH2 + H+ + NADH + Trans7,10-Hexadecadienoyl Coenzyme A  (mitochondria)
   Genes: ACADVL and HADHA and HADHB
   Evidence: PMID 20195903, 20490924, 17143551

419. Fatty Acid Beta Oxidation (C16:2->C16:2Oh), Mitochondrial
   FAD + H2O + Trans7,10-Hexadecadienoyl Coenzyme A → FADH2 + 3-Hydroxy Trans7,10-Hexadecadienoyl Coenzyme A  (mitochondria)
   Genes: ACADVL and HADHA
   Evidence: PMID 21281499

420. Transport of 3-Hydroxy Trans7, 10-Hexadecadienoylcoa from Mitochondria into Cytosol
   3-Hydroxy Trans7,10-Hexadecadienoyl Coenzyme A [mitochondria] ⇌ 3-Hydroxy Trans7,10-Hexadecadienoyl Coenzyme A [cytosol]
   Genes: DBI
   Evidence: PMID 20511713, 11859412, 16908521, 8001684

421. Fatty Acid Beta Oxidation Trans (C16:2->C14:2), Mitochondrial
   CoA + FAD + H2O + NAD+ + Trans7,10-Hexadecadienoyl Coenzyme A → acetyl-CoA + FADH2 + H+ + NADH + Trans5,8Tetradecadienoyl Coenzyme A  (mitochondria)
   Genes: ACADVL and HADHA and HADHB
   Evidence: PMID 20195903, 20490924, 17143551

422. Fatty Acid Beta Oxidation (C14:2->C14:2Oh), Mitochondrial
   FAD + H2O + Trans5,8Tetradecadienoyl Coenzyme A → FADH2 + 3-Hydroxy Trans5,8Tetradecadienoyl Coenzyme A  (mitochondria)
   Genes: ACADVL and HADHA
   Evidence: PMID 21281499

423. Transport of 3-Hydroxytetradeca Dienoyl Coenzyme A from Mitochondria into Cytosol
   3-Hydroxy Trans5,8Tetradecadienoyl Coenzyme A [mitochondria] ⇌ 3-Hydroxy Trans5,8Tetradecadienoyl Coenzyme A [cytosol]
   Genes: DBI
   Evidence: PMID 20511713, 11859412, 16908521, 8001684

424. Fatty Acid Beta Oxidation Trans (C14:2->C12:2), Mitochondrial
   CoA + FAD + H2O + NAD+ + Trans5,8Tetradecadienoyl Coenzyme A → acetyl-CoA + FADH2 + H+ + NADH + Trans3,6Dodecadienoyl Coenzyme A  (mitochondria)
   Genes: ACADVL and HADHA and HADHB
   Evidence: PMID 20195903, 20490924, 17143551

425. Isomerization Trans (C12:2), Mitochondrial
   Trans3,6Dodecadienoyl Coenzyme A → Trans2,6Dodecadienoyl Coenzyme A  (mitochondria)
   Genes: ECI1
   Evidence: PMID 15351645

426. Fatty Acid Beta Oxidation Trans (C12:2->C10:1), Mitochondrial
   CoA + H2O + NAD+ + Trans2,6Dodecadienoyl Coenzyme A → acetyl-CoA + H+ + NADH + Trans4Decenoyl Coenzyme A  (mitochondria)
   Genes: ECHS1 and HADH and ACAA2
   Evidence: PMID 20195903, 20490924, 17143551

427. Fatty Acid Beta Oxidation Trans (C10:1->C10:2), Mitochondrial
   FAD + Trans4Decenoyl Coenzyme A → FADH2 + Cis2Trans4Decadienoyl Coenzyme A  (mitochondria)
   Genes: ACADM
   Evidence: PMID 15337167

428. Fatty Acid Beta Oxidation Trans (C10:2->C10:1), Mitochondrial
   H+ + NADPH + Cis2Trans4Decadienoyl Coenzyme A → NADP+ + trans-3-decenoyl-CoA  (mitochondria)
   Genes: DECR1
   Evidence: PMID 7818482

429. Hydrolysis of Trans7, 10-Hexadecadienoylcoa to 7Z, 10Z-Hexadecadienoic Acid, EC 3.1.2.2
   H2O + Trans7,10-Hexadecadienoyl Coenzyme A → CoA + H+ + 7Z,10Z-Hexadecadienoic Acid  (mitochondria)
   Genes: ACOT7 or ACOT8 or ACOT13 or ACOT2
   Evidence: PMID 11755680

430. Transport of Glutaryl Coenzyme A from Mitochondria into Cytosol
   glutaryl-CoA [mitochondria] ⇌ glutaryl-CoA [cytosol]
   Genes: DBI
   Evidence: PMID 20511713, 11859412, 16908521, 8001684

431. Transport of Isovaleryl Coenzyme A from Mitochondria into Cytosol
   isovaleryl-CoA [mitochondria] → isovaleryl-CoA [cytosol]
   Genes: DBI
   Evidence: PMID 20511713, 11859412, 16908521, 8001684
   MetaNetX MNXR100894

432. Uptake of Vaccenic Acid
   ATP [cytosol] + cis-vaccenic acid [extracellular] + CoA [cytosol] → AMP [cytosol] + PPi [cytosol] + 11-Octadecenoyl Coenzyme A [cytosol]
   Genes: SLC27A5 or SLC27A6 or SLC27A1 or SLC27A2 or SLC27A3 or SLC27A4
   Evidence: PMID 16868315, 17901542, 16357361, 17495600
   MetaNetX MNXR102151 Closed in the default model.

433. Transport of 3-Hydroxy-Octadecenoyl Carnitine into Extra Cellular Space
   3-Hydroxy-Octadecenoyl Carnitine [cytosol] → 3-Hydroxy-Octadecenoyl Carnitine [extracellular]
   Evidence: PMID 19720082 Closed in the default model.

434. Activation of Succinate
   ATP + CoA + succinate → AMP + PPi + succinyl-CoA  (cytosol)
   Evidence: PMID 16103133 Closed in the default model.

435. Transport of Myristoyl Carnitine into Extra Cellular Space
   tetradecenoylcarnitine(5) [cytosol] → tetradecenoylcarnitine(5) [extracellular]
   Evidence: PMID 19720082
   MetaNetX MNXR104751 Closed in the default model.

436. Transport of Tetradecenoyl Carnitine into Extra Cellular Space
   Tetradecenoyl Carnitine [cytosol] → Tetradecenoyl Carnitine [extracellular]
   Evidence: PMID 19720082 Closed in the default model.

437. Acylcoa Hydrolase, Cis, Cis-11, 14-Eicosadienoyl Coenzyme A, EC 3.1.2.2
   (11Z,14Z)-eicosadienoyl-CoA + H2O → CoA + H+ + Cis,Cis-11,14-Eicosadienoic Acid  (cytosol)

438. Acylcoa Hydrolase, Cytosolic, EC 3.1.2.2
   H2O + hexanoyl-CoA → CoA + H+ + Hexanoate (N-C6:0)  (cytosol)
   MetaNetX MNXR99139 Closed in the default model.

439. Hydrolysis of Tetradecadienoyl Coenzyme A to Cis-5, 8-Tetradecadienoic Acid, EC 3.1.2.2
   H2O + Tetradecadienoyl Coenzyme A → CoA + H+ + Cia-5,8, Tetradecadienoic Acid  (cytosol) Closed in the default model.

440. Hydrolysis of Fatty Acyl Coenzyme A (14:1)
   H2O + Tetradecenoyl Coenzyme A (N-C14:1) → (9E)-tetradecenoic acid + CoA + H+  (cytosol)
   Genes: ACOT1 Closed in the default model.

441. Formation of Hexanoic Acid
   H2O + hexanoyl-CoA → CoA + H+ + hexanoic acid  (cytosol)
   Evidence: PMID 8371066 Closed in the default model.

442. Formation of 5-Hydroxy-Hexanoate
   H+ + hexanoic acid + NADPH + O2 → H2O + NADP+ + 5-Hydroxyhexanoic Acid  (cytosol)
   Evidence: PMID 8371066 Closed in the default model.

443. Formation of 7-Hydroxy-Octanoate
   H+ + NADPH + O2 + octanoic acid → H2O + NADP+ + 7-Hydroxy-Octanoate  (cytosol)
   Evidence: PMID 8799296, 2094705 Closed in the default model.

444. Formation of Ethylmalonyl Coa
   butyryl-CoA + CO2 → H+ + Ethylmalonyl Coenzyme A  (cytosol)
   Evidence: PMID 500826, 8283379, 22133302, 8725270 Closed in the default model.

445. Formation of Ethylmalonic Acid
   H2O + Ethylmalonyl Coenzyme A → CoA + H+ + Ethylmalonic Acid  (cytosol)
   Evidence: PMID 500826, 8283379, 22133302, 8725270 Closed in the default model.

446. Formation of Methyl-Succinyl Coa, EC 1.1.1.27
   Ethylmalonyl Coenzyme A → Methyl-Succinyl Coenzyme A  (cytosol)
   Evidence: PMID 8799296, 2094705 Closed in the default model.

447. Formation of Methyl-Succinate
   H2O + Methyl-Succinyl Coenzyme A → CoA + H+ + Methyl-Succinate  (cytosol)
   Evidence: PMID 8799296, 2094705 Closed in the default model.

448. Dehydrogenation of Heptadecanoyl Coa, EC 1.3.8.8
   FAD + heptadecanoyl-CoA → FADH2 + Trans-Delta-2-Heptadecanoyl Coenzyme A  (mitochondria)
   Genes: ACADL

449. Hydrolysis of Heptadecenoyl Coa, EC 3.1.2.2
   H2O + Trans-Delta-2-Heptadecanoyl Coenzyme A → CoA + H+ + Trans-Delta-2-Heptadecanoic Acid  (mitochondria)
   Genes: ACOT7 or ACOT8 or ACOT13 or ACOT2
   Evidence: PMID 11755680

450. Hydrolysis of Trans, Cis, Cis-2, 11, 14-Eicosatrienoyl Coenzyme A to Trans, Cis, Cis-2, 11, 14-Eicosatrienoic Acid, EC 3.1.2.2
   H2O + trans,cis,cis-2,11,14-eicosatrienoyl-CoA → CoA + H+ + Trans,Cis,Cis-2,11,14-Eicosatrienoic Acid  (cytosol)
   Genes: ACOT7 or ACOT13 or ACOT11 or ACOT1
   Evidence: PMID 11755680 Closed in the default model.

451. Electron Transfer Flavoprotein
   FADH2 + Electron Transfer Flavoprotein Oxidized → FAD + Electron Transfer Flavoprotein Reduced  (mitochondria)
   Genes: ETFB and ETFA
   Evidence: PMID 3170610, 7601336
   MetaNetX MNXR97965

452. Electron Transfer Flavoprotein-Ubiquinone Oxidoreductase, EC 1.5.5.1
   ubiquinone + Electron Transfer Flavoprotein Reduced → ubiquinol + Electron Transfer Flavoprotein Oxidized  (mitochondria)
   Genes: ETFDH
   Evidence: PMID 10444348, 12049629
   MetaNetX MNXR97966

453. Peroxisomal Acyl Coenzyme A Thioesterase
   H2O + phytanoyl-CoA → CoA + H+ + Phytanate  (peroxisome)
   Genes: ACOT2
   Evidence: PMID 10944470
   MetaNetX MNXR103328

454. Fatty Acid Activation (C16Br), Peroxisomal
   ATP + CoA + Phytanate → AMP + phytanoyl-CoA + PPi  (peroxisome)
   Genes: SLC27A2
   Evidence: PMID 11591435
   MetaNetX MNXR99186

Boundary reactions, extracellular, both ways: Cis,Cis-11,14-Eicosadienoic Acid.

Subsystem: Fatty acid oxidation